Cardiolipin Biosynthesis CL(i-12:0/i-24:0/i-18:0/i-18:0) (SMP0054842, PW055750)

Organism: Homo sapiens
Category: Disease

Reactions and transport
1. NADH + Dihydroxyacetone phosphate + Hydrogen Ion => NAD + Glycerol 3-phosphate; catalysed by Glycerol-3-phosphate dehydrogenase [NAD(+)], cytoplasmic (GPD1)
2. Isododecanoyl-CoA + Glycerol 3-phosphate => Coenzyme A + LPA(i-12:0/0:0); catalysed by Glycerol-3-phosphate acyltransferase 1, mitochondrial (GPAM)
3. LPA(i-12:0/0:0) + Isotetracosanoyl-CoA => Coenzyme A + PA(i-12:0/i-24:0); catalysed by 1-acyl-sn-glycerol-3-phosphate acyltransferase epsilon (AGPAT5)
4. PA(i-12:0/i-24:0) + Cytidine triphosphate => CDP-DG(i-12:0/i-24:0) + Pyrophosphate; catalysed by Phosphatidate cytidylyltransferase 2 (CDS2); EC 2.7.7.41
5. CDP-DG(i-12:0/i-24:0) + Glycerol 3-phosphate => Cytidine monophosphate + PGP(i-12:0/i-24:0); catalysed by CDP-diacylglycerol--glycerol-3-phosphate 3-phosphatidyltransferase, mitochondrial (PGS1); EC 2.7.8.5
6. Water + PGP(i-12:0/i-24:0) => PG(i-12:0/i-24:0) + Phosphate; catalysed by Phosphatidylglycerophosphatase and protein-tyrosine phosphatase 1 (PTPMT1)
7. PG(i-12:0/i-24:0) + CDP-DG(i-18:0/i-18:0) => Cytidine monophosphate + CL(i-12:0/i-24:0/i-18:0/i-18:0); catalysed by Cardiolipin synthase (CRLS1)

Linked pathways
Glycolysis via Dihydroxyacetone phosphate

Proteins
Phosphatidate cytidylyltransferase 2 (CDS2, O95674); Cardiolipin synthase (CRLS1, Q9UJA2); CDP-diacylglycerol--glycerol-3-phosphate 3-phosphatidyltransferase, mitochondrial (PGS1, Q32NB8); Glycerol-3-phosphate acyltransferase 1, mitochondrial (GPAM, Q9HCL2); Glycerol-3-phosphate dehydrogenase [NAD(+)], cytoplasmic (GPD1, P21695); Phosphatidylglycerophosphatase and protein-tyrosine phosphatase 1 (PTPMT1, Q8WUK0); 1-acyl-sn-glycerol-3-phosphate acyltransferase epsilon (AGPAT5, Q9NUQ2)

Metabolites
CDP-DG(i-12:0/i-24:0); CDP-DG(i-18:0/i-18:0); CL(i-12:0/i-24:0/i-18:0/i-18:0); Coenzyme A; Cytidine monophosphate; Cytidine triphosphate; Dihydroxyacetone phosphate; Glycerol 3-phosphate; Hydrogen Ion; Isododecanoyl-CoA; Isotetracosanoyl-CoA; LPA(i-12:0/0:0); NAD; NADH; PA(i-12:0/i-24:0); PG(i-12:0/i-24:0); PGP(i-12:0/i-24:0); Phosphate; Pyrophosphate; Water

Description
Cardiolipin (CL) is an important component of the inner mitochondrial membrane where it constitutes about 20% of the total lipid composition. It is essential for the optimal function of numerous enzymes that are involved in mitochondrial energy metabolism. (Wikipedia) Cardiolipin biosynthesis occurs mainly in the mitochondria, but there also exists an alternative synthesis route for CDP-diacylglycerol that takes place in the endoplasmic reticulum. This second route may supplement this pathway. All membrane-localized enzymes are coloured dark green in the image. First, dihydroxyacetone phosphate (or glycerone phosphate) from glycolysis is used by the cytosolic enzyme glycerol-3-phosphate dehydrogenase [NAD(+)] to synthesize sn-glycerol 3-phosphate. Second, the mitochondrial outer membrane enzyme glycerol-3-phosphate acyltransferase esterifies an acyl-group to the sn-1 position of sn-glycerol 3-phosphate to form 1-acyl-sn-glycerol 3-phosphate (lysophosphatidic acid or LPA). Third, the enzyme 1-acyl-sn-glycerol-3-phosphate acyltransferase converts LPA into phosphatidic acid (PA or 1,2-diacyl-sn-glycerol 3-phosphate) by esterifying an acyl-group to the sn-2 position of the glycerol backbone. PA is then transferred to the inner mitochondrial membrane to continue cardiolipin synthesis. Fourth, magnesium-dependent phosphatidate cytidylyltransferase catalyzes the conversion of PA into CDP-diacylglycerol. Fifth, CDP-diacylglycerol--glycerol-3-phosphate 3-phosphatidyltransferase synthesizes phosphatidylglycerophosphate (PGP). Sixth, phosphatidylglycerophosphatase and protein-tyrosine phosphatase dephosphorylates PGP to form phosphatidylglycerol (PG). Last, cardiolipin synthase catalyzes the synthesis of cardiolipin by transferring a phosphatidyl group from a second CDP-diacylglycerol to PG. It requires a divalent metal cation cofactor. Newly synthesized cardiolipins undergo remodeling, a process carried out by the enzyme tafazzin. A mutated tafazzin gene disrupts this post-synthetic remodeling and causes Barth syndrome (BTHS), an X-linked human disease (PMID: 16973164). BTHS patients seem to lack acyl specificity and consequently, many potential cardiolipin species can exist (PMID: 16226238).

References
PMID 16678169, PMID 21173190, PMID 22409430, PMID 18238778, PMID 16460752, PMID 24549054, PMID 7772607, PMID 14702039, PMID 17974005